2702.335 (emmamglass/Gardnerella_Pangenome): Folate biosynthesis
Organism: Gardnerella vaginalis
15 reactions and 8 genes.
The model file names no subsystems; reactions are grouped by the subsystem or pathway that their identifiers have in BiGG, VMH, KEGG or MetaCyc, so a group may be only a fragment of its pathway.
Identifiers like tmc:LMI_0676 are KEGG genes, often of other species, which seem to stand in for this genome's matching genes.

1. 7-Aminomethyl-7-Carbaguanine:Nadp+ Oxidoreductase (rxn07436_c), EC 1.7.1.13
   Base Q + 2 NADP ⇌ 7-Cyano-7-deazaguanine + 2 NADPH + 3 H+  (cytosol)
   Genes: tmc:LMI_0676

2. Gtp 8,9-Hydrolase (rxn00302_c), EC 3.5.4.16
   H2O + GTP → Formamidopyrimidine nucleoside triphosphate + H+  (cytosol)
   Genes: fmo:C4N19_01830

3. Formamidopyrimidine Nucleoside Triphosphate Amidohydrolase (rxn03419_c), EC 3.5.4.16
   H2O + Formamidopyrimidine nucleoside triphosphate ⇌ Formate + 2,5-Diaminopyrimidine nucleoside triphosphate + H+  (cytosol)
   Genes: fmo:C4N19_01830

4. 2,5-Diaminopyrimidine Nucleoside Triphosphate Mutase (rxn03421_c), EC 3.5.4.16
   2,5-Diaminopyrimidine nucleoside triphosphate ⇌ 2,5-Diamino-6-(5'-triphosphoryl-3',4'-trihydroxy-2'-oxopentyl)- amino-4-oxopyrimidine  (cytosol)
   Genes: fmo:C4N19_01830

5. 2-Amino-4-Hydroxy-6-(Erythro-1,2,3-Trihydroxypropyl) Dihydropteridine Triphosphate Hydrolase (rxn03174_c), EC 3.5.4.16
   2,5-Diamino-6-(5'-triphosphoryl-3',4'-trihydroxy-2'-oxopentyl)- amino-4-oxopyrimidine → 7,8-Dihydroneopterin 3'-triphosphate + H2O  (cytosol)
   Genes: fmo:C4N19_01830

6. Aminodeoxychorismate Synthase (rxn20499_c), EC 2.6.1.85
   L-Glutamine + Chorismate ⇌ ADC + L-Glutamate  (cytosol)
   Genes: rha:RHA1_ro06665

7. Folylpolyglutamate synthase (rxn30129_c), EC 6.3.2.17
   ATP + L-Glutamate + Tetrahydrofolate ⇌ THF-L-glutamate + ADP + Phosphate + H+  (cytosol)
   Genes: gva:HMPREF0424_0464

8. Tetrahydrofolyl-[Glu](n):L-glutamate gamma-ligase (ADP-forming) (rxn15454_c), EC 6.3.2.17
   ATP + L-Glutamate ⇌ ADP + Phosphate + THF-L-glutamate  (cytosol)
   Genes: gva:HMPREF0424_0464

9. 7,8-dihydrofolate synthetase (rxn19488_c), EC 6.3.2.12, 6.3.2.17
   ATP + L-Glutamate + Dihydropteroate → ADP + Phosphate + H+ + Dihydrofolate  (cytosol)
   Genes: gva:HMPREF0424_0464

10. 4-amino-4-deoxychorismate pyruvate-lyase (rxn03841_c), EC 4.1.3.38
   ADC → Pyruvate + H+ + ABEE  (cytosol)

11. (2-amino-4-hydroxy-7,8-dihydropteridin-6-yl)methyl-diphosphate:4-aminobenzoate 2-amino-4-hydroxydihydropteridine-6-methenyltransferase (rxn30380_c), EC 2.5.1.15
   ABEE + 2-Amino-4-hydroxy-6-hydroxymethyl-7-8-dihydropteridinediphosphate → Dihydropteroate + PPi  (cytosol)
   Genes: gva:HMPREF0424_0665

12. 2-Amino-4-hydroxy-6-hydroxymethyl-7,8-dihydropteridine:4- (rxn30369_c), EC 2.5.1.15
   ABEE + 6-hydroxymethyl dihydropterin ⇌ H2O + Dihydropteroate  (cytosol)
   Genes: gva:HMPREF0424_0665

13. Dihydroneopterin Aldolase (rxn30368_c), EC 4.1.2.25
   Dihydroneopterin ⇌ Glycolaldehyde + 6-hydroxymethyl dihydropterin  (cytosol)
   Genes: gvg:HMPREF0421_20443

14. 2-amino-4-hydroxy-6-hydroxymethyldihydropteridine diphosphokinase (rxn30396_c), EC 2.7.6.3
   6-hydroxymethyl dihydropterin + ATP ⇌ 2-Amino-4-hydroxy-6-hydroxymethyl-7-8-dihydropteridinediphosphate + AMP + 2 H+  (cytosol)
   Genes: gvg:HMPREF0421_20443 or gva:HMPREF0424_0664

15. Molybdenum Cofactor Biosynthesis Protein 1 (rxn24829_c), EC 4.1.99.18
   H2O + GTP → 8-amino-2,12,12-trihydroxy-4,4a,5a,6,9,10,11,11a,12,12a-decahydro-[1,3,2]dioxaphosphinino[4',5':5,6]pyrano[3,2-g]pteridine 2-oxide + PPi + H+  (cytosol)
   Genes: mtuh:I917_06110